Biosynthesis of vancomycin group antibiotics in Desulfocapsa sulfexigens (strain DSM 10523 / SB164P1)
Subsystem of Path2Models BMID000000142358, a genome-scale metabolic model of Desulfocapsa sulfexigens (strain DSM 10523 / SB164P1). It holds 1 reaction and 2 genes.
The model assigns no subsystems; reactions are grouped by the KEGG pathway of their KEGG reaction, so a group may be only a fragment of its pathway. Arrows are two-way because the pipeline did not curate directions.

1. dTDPglucose 4,6-hydro-lyase, EC 4.2.1.46
   H2O + dTDP-4-dehydro-6-deoxy-alpha-D-glucose <=> dTDP-alpha-D-glucose  (intracellular)
   Genes: UWK_01811 or UWK_03421

Genes: UWK_01811, UWK_03421